Tyrosine, Tryptophan, and Phenylalanine Metabolism in an organism or community that the file does not name
Subsystem of 1114 (emmaatlls/git_repository_emma), a genome-scale metabolic model of an organism or community that the file does not name. It holds 22 reactions and 23 genes.
The model file names no subsystems; reactions are grouped by the subsystem or pathway that their identifiers have in BiGG, VMH, KEGG or MetaCyc, so a group may be only a fragment of its pathway.

1. Aldehyde dehydrogenase  indole 3 acetaldehyde  NADP (ALDD20y), EC 1.2.1.5
   H2O + Indole 3 acetaldehyde + NADP+ -> 2 H+ + Indole 3 acetate + NADPH  (cytosol)
   Genes: OCMEHE_02435
   MetaNetX MNXR95746

2. Amidase (AMID2), EC 3.5.1.11, 3.5.1.4
   H2O + 2 Phenylacetamide -> Ammonium + Phenylacetic acid  (cytosol)
   Genes: OCMEHE_01839
   KEGG R02540; MetaNetX MNXR95813

3. 3-deoxy-D-arabino-heptulosonate 7-phosphate synthetase (DDPA), EC 2.5.1.54
   D-Erythrose 4-phosphate + H2O + Phosphoenolpyruvate -> 2-Dehydro-3-deoxy-D-arabino-heptonate 7-phosphate + Phosphate  (cytosol)
   Genes: OCMEHE_02911
   Rhea 14717, 14718; KEGG R01826; MetaNetX MNXR97218

4. 3-dehydroquinate synthase (DHQS), EC 4.2.3.4
   2-Dehydro-3-deoxy-D-arabino-heptonate 7-phosphate -> 3-Dehydroquinate + Phosphate  (cytosol)
   Genes: OCMEHE_02823
   Rhea 21968, 21969; KEGG R03083; MetaNetX MNXR97447

5. 3-dehydroquinate dehydratase, irreversible (DHQTi), EC 4.2.1.10
   3-Dehydroquinate -> 3-Dehydroshikimate + H2O  (cytosol)
   Genes: OCMEHE_00946 or OCMEHE_02821
   Rhea 21096, 21097; KEGG R03084; MetaNetX MNXR97449

6. Shikimate dehydrogenase (SHK3Dr), EC 1.1.1.25, 1.1.1.282
   3-Dehydroshikimate + H+ + NADPH <-> NADP+ + Shikimate  (cytosol)
   Genes: OCMEHE_02826
   Rhea 17737, 17738; KEGG R02413; MetaNetX MNXR104378

7. Shikimate kinase (SHKK), EC 2.7.1.71
   ATP + Shikimate -> ADP + H+ + Shikimate 5-phosphate  (cytosol)
   Genes: OCMEHE_02824
   Rhea 13121, 13122; KEGG R02412; MetaNetX MNXR104379

8. 3-phosphoshikimate 1-carboxyvinyltransferase (PSCVT), EC 2.5.1.19
   Phosphoenolpyruvate + Shikimate 5-phosphate <-> 5-O-(1-Carboxyvinyl)-3-phosphoshikimate + Phosphate  (cytosol)
   Genes: OCMEHE_00066
   Rhea 21256, 21257; KEGG R03460; MetaNetX MNXR103226

9. Chorismate synthase (CHORS), EC 4.2.3.5
   5-O-(1-Carboxyvinyl)-3-phosphoshikimate -> Chorismate + Phosphate  (cytosol)
   Genes: OCMEHE_02825
   Rhea 21020, 21021; KEGG R01714; MetaNetX MNXR96709

10. Anthranilate synthase (ANS), EC 4.1.3.27
   Chorismate + L-Glutamine -> Anthranilate + L-Glutamate + H+ + Pyruvate  (cytosol)
   Genes: OCMEHE_02325 or OCMEHE_02794
   Rhea 21732, 21733; KEGG R00986; MetaNetX MNXR95843

11. Anthranilate phosphoribosyltransferase (ANPRT), EC 2.4.2.18
   Anthranilate + 5-Phospho-alpha-D-ribose 1-diphosphate -> Diphosphate + N-(5-Phospho-D-ribosyl)anthranilate  (cytosol)
   Genes: OCMEHE_02325 or OCMEHE_02620
   Rhea 11768, 11769; KEGG R01073; MetaNetX MNXR95842

12. Phosphoribosylanthranilate isomerase (irreversible) (PRAIi), EC 5.3.1.24
   N-(5-Phospho-D-ribosyl)anthranilate -> 1-(2-Carboxyphenylamino)-1-deoxy-D-ribulose 5-phosphate  (cytosol)
   Genes: OCMEHE_03020
   Rhea 21540, 21541; KEGG R03509; MetaNetX MNXR103156

13. Indole-3-glycerol-phosphate synthase (IGPS), EC 4.1.1.48
   1-(2-Carboxyphenylamino)-1-deoxy-D-ribulose 5-phosphate + H+ -> C'-(3-Indolyl)-glycerol 3-phosphate + CO2 + H2O  (cytosol)
   Genes: OCMEHE_02791
   Rhea 23476, 23477; KEGG R03508; MetaNetX MNXR100814

14. Tryptophan synthase (indoleglycerol phosphate) (TRPS1), EC 4.2.1.20
   C'-(3-Indolyl)-glycerol 3-phosphate + L-Serine -> Glyceraldehyde 3-phosphate + H2O + L-Tryptophan  (cytosol)
   Genes: OCMEHE_02789 and OCMEHE_02790
   Rhea 10532, 10533; KEGG R02722; MetaNetX MNXR104343

15. Tryptophan synthase (indoleglycerol phosphate) (TRPS3), EC 4.1.2.8, 4.2.1.20
   C'-(3-Indolyl)-glycerol 3-phosphate -> Glyceraldehyde 3-phosphate + Indole  (cytosol)
   Genes: OCMEHE_02789 and OCMEHE_02790
   Rhea 14081, 14082; KEGG R02340; MetaNetX MNXR99889

16. Tryptophan synthase (indole) (TRPS2), EC 4.2.1.122, 4.2.1.20
   Indole + L-Serine -> H2O + L-Tryptophan  (cytosol)
   Genes: OCMEHE_02789 and OCMEHE_02790
   Rhea 26434, 26435; KEGG R00674; MetaNetX MNXR104946

17. Phenylalanine transaminase (PHETA1), EC 2.6.1.1, 2.6.1.5, 2.6.1.57, 2.6.1.9
   2-Oxoglutarate + L-Phenylalanine <-> L-Glutamate + Phenylpyruvate  (cytosol)
   Genes: OCMEHE_00592 or OCMEHE_02324 or OCMEHE_02332
   Rhea 25152, 25153; KEGG R00694; MetaNetX MNXR126234

18. Tyrosine transaminase (TYRTA), EC 2.6.1.1, 2.6.1.5, 2.6.1.57, 2.6.1.9
   2-Oxoglutarate + L-Tyrosine <-> 3-(4-Hydroxyphenyl)pyruvate + L-Glutamate  (cytosol)
   Genes: OCMEHE_00592 or OCMEHE_02324 or OCMEHE_02332
   Rhea 15093, 15094; KEGG R00734; MetaNetX MNXR105000

19. Tyrosine transaminase  irreversible (TYRTAi), EC 2.6.1.1, 2.6.1.5, 2.6.1.57, 2.6.1.9
   3-(4-Hydroxyphenyl)pyruvate + L-Glutamate -> 2-Oxoglutarate + L-Tyrosine  (cytosol)
   Genes: OCMEHE_00592
   Rhea 15093, 15094; KEGG R00734; MetaNetX MNXR105000

20. Chorismate mutase (CHORM), EC 5.4.99.5
   Chorismate -> Prephenate  (cytosol)
   Genes: OCMEHE_00930
   Rhea 13897, 13898; KEGG R01715; MetaNetX MNXR96708

21. Prephenate dehydrogenase (PPND), EC 1.3.1.12
   NAD+ + Prephenate -> 3-(4-Hydroxyphenyl)pyruvate + CO2 + NADH  (cytosol)
   Genes: OCMEHE_00930 or OCMEHE_02941
   Rhea 13869, 13870; KEGG R01728; MetaNetX MNXR103121

22. Prephenate dehydratase (PPNDH), EC 4.2.1.51, 4.2.1.91
   H+ + Prephenate -> CO2 + H2O + Phenylpyruvate  (cytosol)
   Genes: OCMEHE_01228
   Rhea 21648, 21649; KEGG R01373; MetaNetX MNXR126086